A KEGG organism pathway
Organism: Mycobacterium sp. EPa45 (Prokaryotes > Bacteria > Actinomycetota > Mycobacterium)
Projected from a reference pathway through KEGG orthologs, so not all of it need apply to this organism.

Genes:
AB431_24105: ATP-dependent DNA helicase PcrA [K03657; EC 5.6.2.4]
AB431_08325: ATP-dependent DNA helicase [K03657; EC 5.6.2.4]
AB431_08350: ATP-dependent DNA helicase [K03657; EC 5.6.2.4]
AB431_06470: exodeoxyribonuclease VII large subunit [K03601; EC 3.1.11.6]
AB431_06465: exodeoxyribonuclease VII small subunit [K03602; EC 3.1.11.6]
AB431_20695: hypothetical protein [K03111]
AB431_29070: single-stranded DNA-binding protein [K03111]
AB431_13775: DNA polymerase III subunit alpha [K02337; EC 2.7.7.7]
AB431_00010: DNA polymerase III subunit beta [K02338; EC 2.7.7.7]
AB431_27535: DNA polymerase III subunit gamma/tau [K02343; EC 2.7.7.7]
AB431_20125: hypothetical protein [K02340; EC 2.7.7.7]
AB431_26950: DNA polymerase III subunit delta' [K02341; EC 2.7.7.7]
AB431_18780: hypothetical protein [K02342; EC 2.7.7.7]
AB431_27465: DNA polymerase III subunit epsilon [K02342; EC 2.7.7.7]
AB431_10250: NAD-dependent DNA ligase LigA [K01972; EC 6.5.1.2]

The pathway described above: Mismatch repair - Mycobacterium sp. EPa45
KEGG pathway mye03430
Class: Genetic Information Processing > Replication and repair

DNA mismatch repair (MMR) is a highly conserved biological pathway that plays a key role in maintaining genomic stability. MMR corrects DNA mismatches generated during DNA replication, thereby preventing mutations from becoming permanent in dividing cells. MMR also suppresses homologous recombination and was recently shown to play a role in DNA damage signaling. Defects in MMR are associated with genome-wide instability, predisposition to certain types of cancer including HNPCC, resistance to certain chemotherapeutic agents, and abnormalities in meiosis and sterility in mammalian systems. The Escherichia coli MMR pathway has been extensively studied and is well characterized. In E. coli, the mismatch-activated MutS-MutL-ATP complex licenses MutH to incise the nearest unmethylated GATC sequence. UvrD and an exonuclease generate a gap. This gap is filled by pol III and DNA ligase. The GATC sites are then methylated by Dam. Several human MMR proteins have been identified based on their homology to E. coli MMR proteins. These include human homologs of MutS and MutL. Although E. coli MutS and MutL proteins are homodimers, human MutS and MutL homologs are heterodimers. The role of hemimethylated dGATC sites as a signal for strand discrimination is not conserved from E. coli to human. Human MMR is presumed to be nick-directed in vivo, and is thought to discriminate daughter and template strands using a strand-specific nick.
